CP058975 (sDiegoMart/coralme): Transport, Outer Membrane
Organism: an organism or community that the file does not name
39 reactions and 13 genes.
The model file names no subsystems; reactions are grouped by the subsystem or pathway that their identifiers have in BiGG, VMH, KEGG or MetaCyc, so a group may be only a fragment of its pathway.

reaction | equation | compartment | EC | gene rule | PMID
3_4DHBZt2: Protocatechuate outher membrane transport | 3,4-Dihydroxybenzoate [extracellular space] <=> 3,4-Dihydroxybenzoate [periplasm] | several | - | G_PA14_03590 | -
3MBtex: 3-methylbutanoic acid transport via diffusion (extracellular to periplasm) | 3-Methylbutanoic acid [extracellular space] <=> 3-Methylbutanoic acid [periplasm] | several | - | - | -
3OXOADPt_ex: 3OXOADPt LPAREN ex RPAREN | 3-Oxoadipate [extracellular space] <=> 3-Oxoadipate [periplasm] | several | - | - | -
4HBZtex: 4-Hydroxybenzoate transport (extracellular) | 4-Hydroxybenzoate [extracellular space] <=> 4-Hydroxybenzoate [periplasm] | several | - | G_PA14_02980 | -
ADNtex: Adenosine transport via diffusion (extracellular to periplasm) | Adenosine [extracellular space] <=> Adenosine [periplasm] | several | - | G_PA14_02060 | -
BZtex: Benzoate transport via diffusion (extracellular to periplasm) | Benzoate [extracellular space] <=> Benzoate [periplasm] | several | - | - | -
CHOLS_ex: CHOLS LPAREN ex RPAREN | Choline sulfate [extracellular space] <=> Choline sulfate [periplasm] | several | - | - | -
CMtpp: Chloramphenicol transport via TolC system | H+ [periplasm] + Chloramphenicol [periplasm] => H+ [cytosol] + Chloramphenicol [extracellular space] | several | - | (G_PA14_05530 and G_PA14_05540 and G_PA14_05550) or (G_PA14_57880 and G_PA14_57870 and G_PA14_57850) | -
DDCAtexi: Fatty acid (dodecanoate) transport via facilitated irreversible diffusion (extracellular to periplasm) | Dodecanoate (n-C12:0) [extracellular space] => Dodecanoate (n-C12:0) [periplasm] | several | - | G_PA14_60730 | -
GUAtex: Guanine transport via diffusion (extracellular to periplasm) | Guanine [extracellular space] <=> Guanine [periplasm] | several | - | G_PA14_02060 | -
HDCAtexi: Hexadecanoate transport via facilitated irreversible diffusion (extracellular to periplasm) | Hexadecanoate (n-C16:0) [extracellular space] => Hexadecanoate (n-C16:0) [periplasm] | several | - | G_PA14_60730 | -
HDCEAtexi: Hexadecenoate transport via facilitated irreversible diffusion (extracellular to periplasm) | Hexadecenoate (n-C16:1) [extracellular space] => Hexadecenoate (n-C16:1) [periplasm] | several | - | G_PA14_60730 | -
HPAtex: 4-hydroxyphenylacetate transport via diffusion (extracellular to periplasm) | 4-Hydroxyphenylacetate [extracellular space] <=> 4-Hydroxyphenylacetate [periplasm] | several | - | - | -
INStex: Inosine transport via diffusion (extracellular to periplasm) | Inosine [extracellular space] <=> Inosine [periplasm] | several | - | G_PA14_02060 | -
MALTHXtexi: Maltohexaose transport via diffusion (extracellular to periplasm) irreversible | Maltohexaose [extracellular space] => Maltohexaose [periplasm] | several | - | - | -
OCDCAtexi: Octadecanoate transport via facilitated irreversible diffusion (extracellular to periplasm) | Octadecanoate (n-C18:0) [extracellular space] => Octadecanoate (n-C18:0) [periplasm] | several | - | G_PA14_60730 | -
OCDCEAtexi: Octadecenoate (n-C18:1) transport via facilitated irreversible diffusion (extracellular to periplasm) | Octadecenoate (n-C18:1) [extracellular space] => Octadecenoate (n-C18:1) [periplasm] | several | - | G_PA14_60730 | -
PHEMEtiex: Protoheme transport irreversible out via diffusion (periplasm to extracellular) | Protoheme [periplasm] => Protoheme [extracellular space] | several | - | - | -
TOLtex: Toluene  outer membrane porin transport | Toluene [extracellular space] <=> Toluene [periplasm] | several | - | - | -
TTDCAtexi: Tetradecanoate transport via facilitated irreversible diffusion (extracellular to periplasm) | Tetradecanoate (n-C14:0) [extracellular space] => Tetradecanoate (n-C14:0) [periplasm] | several | - | G_PA14_60730 | -
TTDCEAtexi: Tetradecenoate transport via facilitated irreversible diffusion (extracellular to periplasm) | Tetradecenoate (n-C14:1) [extracellular space] => Tetradecenoate (n-C14:1) [periplasm] | several | - | G_PA14_60730 | -
TTRCYCtpp: Tetracycline transport via TolC system | H+ [periplasm] + Tetracycline [periplasm] => H+ [cytosol] + Tetracycline [extracellular space] | several | - | (G_PA14_05530 and G_PA14_05540 and G_PA14_05550) or (G_PA14_57880 and G_PA14_57870 and G_PA14_57850) | -
URItex: Uridine transport via diffusion (extracellular to periplasm) | Uridine [extracellular space] <=> Uridine [periplasm] | several | - | G_PA14_02060 | -
VANLTtex: Vanillate transport via diffusion  extracellular to periplasm | Vanillate [extracellular space] <=> Vanillate [periplasm] | several | - | G_PA14_02980 | -
RHA40tex: R 3 Hydroxy acid transport diffusion C40  extracellular to periplasm | (R)-3-Hydroxybutanoate [periplasm] <=> (R)-3-Hydroxybutanoate [extracellular space] | several | - | - | -
MINCYCtpp: Minocycline transport via TolC system | H+ [periplasm] + Minocycline [periplasm] => H+ [cytosol] + Minocycline [extracellular space] | several | - | (G_PA14_05530 and G_PA14_05550 and G_PA14_05540) or (G_PA14_05530 and G_PA14_65750 and G_PA14_05540) | -
DOXRBCNtpp: Doxorubicin transport via TolC system | H+ [periplasm] + Doxorubicin [periplasm] => H+ [cytosol] + Doxorubicin [extracellular space] | several | - | (G_PA14_05530 and G_PA14_05550 and G_PA14_05540) or (G_PA14_05530 and G_PA14_65750 and G_PA14_05540) | -
FUSAtpp: Fusidic acid transport via TolC system | H+ [periplasm] + Fusidic acid [periplasm] => H+ [cytosol] + Fusidic acid [extracellular space] | several | - | (G_PA14_05530 and G_PA14_65750 and G_PA14_05540) or (G_PA14_05530 and G_PA14_65750) | -
PPItex_1: Diphosphate transporter  periplasm | Diphosphate [extracellular space] <=> Diphosphate [periplasm] | several | - | G_PA14_21620 | -
2DHGLCNtex: Ketogluconate transport via diffusion  extracellular to periplasm | 2-Dehydro-D-gluconate [extracellular space] <=> 2-Dehydro-D-gluconate [periplasm] | several | - | - | -
DURItex: Deoxyuridine transport via diffusion (extracellular to periplasm) | Deoxyuridine [extracellular space] <=> Deoxyuridine [periplasm] | several | - | - | -
DCYTtex: Deoxycytidine transport via diffusion (extracellular to periplasm) | Deoxycytidine [extracellular space] <=> Deoxycytidine [periplasm] | several | - | - | -
BTDDtex: Butanediol transporter  external | R R 2 3 Butanediol [extracellular space] <=> R R 2 3 Butanediol [periplasm] | several | - | - | -
OXFOtex: Oxalate:Formate antiporter (extracellular to periplasm) | Oxalate [periplasm] => Oxalate [extracellular space] | several | - | - | -
N2tex: Nitrogen transport | Nitrogen [extracellular space] <=> Nitrogen [periplasm] | several | - | - | -
RFAMPtpp: Rifampin transport via TolC system | H+ [periplasm] + Rifampin [periplasm] => H+ [cytosol] + Rifampin [extracellular space] | several | - | (G_PA14_05530 and G_PA14_65750 and G_PA14_05540) or (G_PA14_05530 and G_PA14_65750) | -
RFAMPtex: Rifampin transport via diffusion (extracellular to periplasm) | Rifampin [extracellular space] <=> Rifampin [periplasm] | several | - | G_PA_s0001 | -
NOVBCNtpp: Novobiocin transport via TolC system | H+ [periplasm] + Novobiocin [periplasm] => H+ [cytosol] + Novobiocin [extracellular space] | several | - | G_PA14_05530 and G_PA14_05550 and G_PA14_05540 | -
NOVBCNtex: Novobiocin transport via diffusion (extracellular to periplasm) | Novobiocin [extracellular space] <=> Novobiocin [periplasm] | several | - | G_PA_s0001 | -

Genes: G_PA14_03590, G_PA14_02980, G_PA14_02060, G_PA14_05530, G_PA14_05540, G_PA14_05550, G_PA14_57880, G_PA14_57870, G_PA14_57850, G_PA14_60730, G_PA14_65750, G_PA_s0001, G_PA14_21620